A KEGG organism pathway
Organism: Cupriavidus sp. ISTL7 (Prokaryotes > Bacteria > Betaproteobacteria > Cupriavidus)
Projected from a reference pathway through KEGG orthologs, so not all of it need apply to this organism.
Only part of this genome's gene assignments is listed here.

## Reaction sequence 1 (genes listed for only part of it)
1) Acetyl-CoA + Oxaloacetate <=> Citrate. Citrate + CoA <=> Acetyl-CoA + H2O + Oxaloacetate (R00351, EC 2.3.3.5). Catalysed by 2-methylcitrate synthase: prpC (IC580_06470).
2) Citrate <=> Isocitrate. Reaction R01325 then R01900 or R01324.
3) Isocitrate => 2-Oxoglutarate. Isocitrate + NADP+ <=> Oxalosuccinate + NADPH + H+ (R01899, EC 1.1.1.42). Catalysed by isocitrate dehydrogenase: icd (IC580_11765). Then: Oxalosuccinate <=> 2-Oxoglutarate + CO2 (R00268, EC 1.1.1.42). Catalysed by isocitrate dehydrogenase: icd. Alternatively: Isocitrate + NADP+ <=> 2-Oxoglutarate + CO2 + NADPH + H+ (R00267, EC 1.1.1.42). Catalysed by isocitrate dehydrogenase: icd.
4) 2-Oxoglutarate + Enzyme N6-(lipoyl)lysine => [Dihydrolipoyllysine-residue succinyltransferase] S-succinyldihydrolipoyllysine. Reaction R00621 then R03316 or R01700.
5) [Dihydrolipoyllysine-residue succinyltransferase] S-succinyldihydrolipoyllysine <=> Succinyl-CoA + Enzyme N6-(dihydrolipoyl)lysine. Reaction R02570.
6) Enzyme N6-(dihydrolipoyl)lysine <=> Enzyme N6-(lipoyl)lysine. Reaction R07618.
7) Succinyl-CoA <=> Succinate. ATP + Succinate + CoA <=> ADP + Orthophosphate + Succinyl-CoA (R00405, EC 6.2.1.5). Catalysed by succinyl-CoA synthetase alpha subunit: sucD (IC580_11165), sucD (IC580_21410); succinyl-CoA synthetase beta subunit: sucC (IC580_11170), sucC (IC580_21405).
8) Succinate <=> Fumarate. Quinone + Succinate <=> Hydroquinone + Fumarate (R02164, EC 1.3.5.1). Catalysed by succinate dehydrogenase flavoprotein subunit: IC580_09960; succinate dehydrogenase iron-sulfur subunit: IC580_09955; succinate dehydrogenase cytochrome b subunit: sdhC (IC580_09970); succinate dehydrogenase membrane anchor subunit: sdhD (IC580_09965).
9) Fumarate <=> (S)-Malate. (S)-Malate <=> Fumarate + H2O (R01082, EC 4.2.1.2). Catalysed by fumarate hydratase, class I: IC580_09545; fumarate hydratase, class II: IC580_22665, fumC (IC580_23525).
10) (S)-Malate <=> Oxaloacetate. (S)-Malate + NAD+ <=> Oxaloacetate + NADH + H+ (R00342, EC 1.1.1.37). Catalysed by malate dehydrogenase: IC580_09980.

## Further reactions
Pyruvate + Thiamin diphosphate => 2-(alpha-Hydroxyethyl)thiamine diphosphate. Pyruvate + Thiamin diphosphate <=> 2-(alpha-Hydroxyethyl)thiamine diphosphate + CO2 (R00014, EC 1.2.4.1). Catalysed by pyruvate dehydrogenase E1 component: aceE (IC580_08415).
2-(alpha-Hydroxyethyl)thiamine diphosphate + Enzyme N6-(lipoyl)lysine <=> [Dihydrolipoyllysine-residue acetyltransferase] S-acetyldihydrolipoyllysine + Thiamin diphosphate (R03270, EC 1.2.4.1). Catalysed by pyruvate dehydrogenase E1 component: aceE.

The pathway described above: Citrate cycle (TCA cycle) - Cupriavidus sp. ISTL7
KEGG pathway cupr00020
Class: Metabolism > Carbohydrate metabolism

The citrate cycle (TCA cycle, Krebs cycle) is an important aerobic pathway for the final steps of the oxidation of carbohydrates and fatty acids. The cycle starts with acetyl-CoA, the activated form of acetate, derived from glycolysis and pyruvate oxidation for carbohydrates and from beta oxidation of fatty acids. The two-carbon acetyl group in acetyl-CoA is transferred to the four-carbon compound of oxaloacetate to form the six-carbon compound of citrate. In a series of reactions two carbons in citrate are oxidized to CO2 and the reaction pathway supplies NADH for use in the oxidative phosphorylation and other metabolic processes. The pathway also supplies important precursor metabolites including 2-oxoglutarate. At the end of the cycle the remaining four-carbon part is transformed back to oxaloacetate. According to the genome sequence data, many organisms seem to lack genes for the full cycle, but contain genes for specific segments.

## Modules complete in this genome
Gluconeogenesis, oxaloacetate => fructose-6P (M00003)
